A KEGG organism pathway
Organism: Streptococcus pyogenes M1 476 (serotype M1) (Prokaryotes > Bacteria > Bacilli > Streptococcus)
Derived from the reference map by orthology, which does not show that the pathway is active here.
Only part of this genome's gene assignments is listed here.

Reaction sequence 1:
Step 1: Phosphoenolpyruvate + D-Erythrose 4-phosphate => 2-Dehydro-3-deoxy-D-arabino-heptonate 7-phosphate. Phosphoenolpyruvate + D-Erythrose 4-phosphate + H2O <=> 2-Dehydro-3-deoxy-D-arabino-heptonate 7-phosphate + Orthophosphate (R01826, EC 2.5.1.54). Catalysed by 3-deoxy-7-phosphoheptulonate synthase: M1GAS476_1365.
Step 2: 2-Dehydro-3-deoxy-D-arabino-heptonate 7-phosphate => 3-Dehydroquinate. 2-Dehydro-3-deoxy-D-arabino-heptonate 7-phosphate <=> 3-Dehydroquinate + Orthophosphate (R03083, EC 4.2.3.4). Catalysed by 3-dehydroquinate synthase: aroB (M1GAS476_1366).
Step 3: 3-Dehydroquinate => 3-Dehydroshikimate. 3-Dehydroquinate <=> 3-Dehydroshikimate + H2O (R03084, EC 4.2.1.10). Catalysed by 3-dehydroquinate dehydratase I: aroD (M1GAS476_0681).
Step 4: 3-Dehydroshikimate => Shikimate. Shikimate + NADP+ <=> 3-Dehydroshikimate + NADPH + H+ (R02413, EC 1.1.1.25). Catalysed by shikimate dehydrogenase: aroE (M1GAS476_0500).
Step 5: Shikimate => Shikimate 3-phosphate. ATP + Shikimate <=> ADP + Shikimate 3-phosphate (R02412, EC 2.7.1.71). Catalysed by shikimate kinase: M1GAS476_1160.
Step 6: Shikimate 3-phosphate => 5-O-(1-Carboxyvinyl)-3-phosphoshikimate. Phosphoenolpyruvate + Shikimate 3-phosphate <=> Orthophosphate + 5-O-(1-Carboxyvinyl)-3-phosphoshikimate (R03460, EC 2.5.1.19). Catalysed by 3-phosphoshikimate 1-carboxyvinyltransferase: M1GAS476_1161.
Step 7: 5-O-(1-Carboxyvinyl)-3-phosphoshikimate => Chorismate. 5-O-(1-Carboxyvinyl)-3-phosphoshikimate <=> Chorismate + Orthophosphate (R01714, EC 4.2.3.5). Catalysed by chorismate synthase: aroF (M1GAS476_0682).

Reaction sequence 2:
Step 1: Glycerone phosphate <=> D-Glyceraldehyde 3-phosphate. D-Glyceraldehyde 3-phosphate <=> Glycerone phosphate (R01015, EC 5.3.1.1). Catalysed by triosephosphate isomerase (TIM): tpiA (M1GAS476_0562).
Step 2: D-Glyceraldehyde 3-phosphate <=> 3-Phospho-D-glyceroyl phosphate. D-Glyceraldehyde 3-phosphate + Orthophosphate + NAD+ <=> 3-Phospho-D-glyceroyl phosphate + NADH + H+ (R01061, EC 1.2.1.12). Catalysed by glyceraldehyde 3-phosphate dehydrogenase (phosphorylating): plr (M1GAS476_1723).
Step 3: 3-Phospho-D-glyceroyl phosphate <=> 3-Phospho-D-glycerate. ATP + 3-Phospho-D-glycerate <=> ADP + 3-Phospho-D-glyceroyl phosphate (R01512, EC 2.7.2.3). Catalysed by phosphoglycerate kinase: pgk (M1GAS476_1678).
Step 4: 3-Phospho-D-glycerate <=> 2-Phospho-D-glycerate. 2-Phospho-D-glycerate <=> 3-Phospho-D-glycerate (R01518, EC 5.4.2.11). Catalysed by 2,3-bisphosphoglycerate-dependent phosphoglycerate mutase: gpmA (M1GAS476_1226).
Step 5: 2-Phospho-D-glycerate <=> Phosphoenolpyruvate. 2-Phospho-D-glycerate <=> Phosphoenolpyruvate + H2O (R00658, EC 4.2.1.11). Catalysed by enolase 1/2/3: eno (M1GAS476_0612).
Step 6: Phosphoenolpyruvate => Pyruvate. ATP + Pyruvate <=> ADP + Phosphoenolpyruvate (R00200, EC 2.7.1.40). Catalysed by pyruvate kinase: pyk (M1GAS476_1043).

Reaction sequence 3:
Step 1: D-Fructose 6-phosphate + D-Glyceraldehyde 3-phosphate <=> D-Erythrose 4-phosphate + D-Xylulose 5-phosphate (R01067, EC 2.2.1.1). Catalysed by transketolase: tkt (M1GAS476_1453).
Step 2: D-Erythrose 4-phosphate + D-Fructose 6-phosphate <=> Sedoheptulose 7-phosphate + D-Glyceraldehyde 3-phosphate. Sedoheptulose 7-phosphate + D-Glyceraldehyde 3-phosphate <=> D-Erythrose 4-phosphate + D-Fructose 6-phosphate (R08575, EC 2.2.1.2). Catalysed by transaldolase: M1GAS476_0275, M1GAS476_1454.
Step 3: Sedoheptulose 7-phosphate + D-Glyceraldehyde 3-phosphate <=> D-Ribose 5-phosphate + D-Xylulose 5-phosphate (R01641, EC 2.2.1.1). Catalysed by transketolase: tkt.
Step 4: D-Xylulose 5-phosphate <=> D-Ribulose 5-phosphate. D-Ribulose 5-phosphate <=> D-Xylulose 5-phosphate (R01529, EC 5.1.3.1). Catalysed by ribulose-phosphate 3-epimerase: rp (M1GAS476_1732).
Step 5: D-Ribulose 5-phosphate <=> D-Ribose 5-phosphate. D-Ribose 5-phosphate <=> D-Ribulose 5-phosphate (R01056, EC 5.3.1.6). Catalysed by ribose 5-phosphate isomerase A: rpiA (M1GAS476_0756).

Reaction sequence 4:
Step 1: L-Glutamate => L-Glutamyl 5-phosphate. ATP + L-Glutamate <=> ADP + L-Glutamyl 5-phosphate (R00239, EC 2.7.2.11). Catalysed by glutamate 5-kinase: M1GAS476_1449.
Step 2: L-Glutamyl 5-phosphate => L-Glutamate 5-semialdehyde. L-Glutamate 5-semialdehyde + Orthophosphate + NADP+ <=> L-Glutamyl 5-phosphate + NADPH + H+ (R03313, EC 1.2.1.41). Catalysed by glutamate-5-semialdehyde dehydrogenase: proA (M1GAS476_1448).
Step 3: L-Glutamate 5-semialdehyde => (S)-1-Pyrroline-5-carboxylate. L-Glutamate 5-semialdehyde <=> (S)-1-Pyrroline-5-carboxylate + H2O (R03314). Non-enzymatic.
Step 4: (S)-1-Pyrroline-5-carboxylate => L-Proline. L-Proline + NADP+ <=> (S)-1-Pyrroline-5-carboxylate + NADPH + H+ (R01251, EC 1.5.1.2). Catalysed by pyrroline-5-carboxylate reductase: proC (M1GAS476_0133).

Reaction sequence 5:
Step 1: L-Serine => O-Acetyl-L-serine. L-Serine + Acetyl-CoA <=> O-Acetyl-L-serine + CoA (R00586, EC 2.3.1.30). Catalysed by serine O-acetyltransferase: cysE (M1GAS476_0279).
Step 2: O-Acetyl-L-serine + Hydrogen sulfide => L-Cysteine. O-Acetyl-L-serine + Hydrogen sulfide <=> L-Cysteine + Acetate (R00897, EC 2.5.1.47). Catalysed by cysteine synthase: cysM (M1GAS476_1405).

Reaction sequence 6 (genes listed for only part of it):
Step 1: L-Methionine => S-Adenosyl-L-methionine. Orthophosphate + Diphosphate + S-Adenosyl-L-methionine <=> ATP + L-Methionine + H2O (R00177, EC 2.5.1.6). Catalysed by S-adenosylmethionine synthetase: metK1 (M1GAS476_0504), metK2 (M1GAS476_1170).
Step 2: S-Adenosyl-L-methionine => S-Adenosyl-L-homocysteine. Reaction R10404.
Step 3: S-Adenosyl-L-homocysteine => S-Ribosyl-L-homocysteine. S-Adenosyl-L-homocysteine + H2O <=> S-Ribosyl-L-homocysteine + Adenine (R00194, EC 3.2.2.9). Catalysed by adenosylhomocysteine nucleosidase: pfs (M1GAS476_0429).
Step 4: S-Ribosyl-L-homocysteine => L-Homocysteine. S-Ribosyl-L-homocysteine <=> (S)-4,5-Dihydroxypentane-2,3-dione + L-Homocysteine (R01291, EC 4.4.1.21). Catalysed by S-ribosylhomocysteine lyase: luxS (M1GAS476_1427).
Step 5: L-Homocysteine => L-Cystathionine. Reaction R10305.
Step 6: L-Cystathionine => L-Cysteine. Reaction R01001.

Reaction sequence 7 (genes listed for only part of it):
Step 1: D-Ribulose 5-phosphate + Formaldehyde <=> D-arabino-Hex-3-ulose 6-phosphate. Reaction R05338.
Step 2: D-arabino-Hex-3-ulose 6-phosphate <=> D-Fructose 6-phosphate. Reaction R05339.
Step 3: D-Fructose 6-phosphate <=> D-Fructose 1,6-bisphosphate. ATP + D-Fructose 6-phosphate <=> ADP + D-Fructose 1,6-bisphosphate (R00756, EC 2.7.1.11). Catalysed by 6-phosphofructokinase 1: pfkA (M1GAS476_1044).
Step 4: D-Fructose 1,6-bisphosphate <=> D-Glyceraldehyde 3-phosphate. D-Fructose 1,6-bisphosphate <=> Glycerone phosphate + D-Glyceraldehyde 3-phosphate (R01068, EC 4.1.2.13). Catalysed by fructose-bisphosphate aldolase, class II: fba (M1GAS476_1686).

Further reactions:
* 3-Methyl-2-oxobutanoic acid <=> L-Valine. L-Valine + 2-Oxoglutarate <=> 3-Methyl-2-oxobutanoic acid + L-Glutamate (R01214, EC 2.6.1.42). Catalysed by branched-chain amino acid aminotransferase: bcaT (M1GAS476_0776).
* (S)-3-Methyl-2-oxopentanoic acid <=> L-Isoleucine. L-Isoleucine + 2-Oxoglutarate <=> (S)-3-Methyl-2-oxopentanoic acid + L-Glutamate (R02199, EC 2.6.1.42). Catalysed by branched-chain amino acid aminotransferase: bcaT.
* L-Cystathionine => L-Homocysteine. L-Cystathionine + H2O <=> L-Homocysteine + Ammonia + Pyruvate (R01286, EC 4.4.1.13). Catalysed by cysteine-S-conjugate beta-lyase: metB (M1GAS476_0186).
* Chorismate => Anthranilate. Chorismate + Ammonia <=> Anthranilate + Pyruvate + H2O (R00985, EC 4.1.3.27). Catalysed by anthranilate synthase component II: trpG (M1GAS476_0240).
* Chorismate => Anthranilate. Chorismate + L-Glutamine <=> Anthranilate + Pyruvate + L-Glutamate (R00986, EC 4.1.3.27). Catalysed by anthranilate synthase component II: trpG.
* Carbamoyl phosphate + L-Ornithine => L-Citrulline. Carbamoyl phosphate + L-Ornithine <=> Orthophosphate + L-Citrulline (R01398, EC 2.1.3.3). Catalysed by ornithine carbamoyltransferase: arcB (M1GAS476_1337).
* D-Ribose 5-phosphate => 5-Phospho-alpha-D-ribose 1-diphosphate. ATP + D-Ribose 5-phosphate <=> AMP + 5-Phospho-alpha-D-ribose 1-diphosphate (R01049, EC 2.7.6.1). Catalysed by ribose-phosphate pyrophosphokinase: prsA.2 (M1GAS476_0038), M1GAS476_0904.
* L-Aspartate => L-Asparagine. ATP + L-Aspartate + Ammonia <=> AMP + Diphosphate + L-Asparagine (R00483, EC 6.3.1.1). Catalysed by aspartate--ammonia ligase: asnA (M1GAS476_1333).
* L-Glutamate => L-Glutamine. ATP + L-Glutamate + Ammonia <=> ADP + Orthophosphate + L-Glutamine (R00253, EC 6.3.1.2). Catalysed by glutamine synthetase: glnA (M1GAS476_1675).
* Glycine <=> L-Serine. 5,10-Methylenetetrahydrofolate + Glycine + H2O <=> Tetrahydrofolate + L-Serine (R00945, EC 2.1.2.1). Catalysed by glycine hydroxymethyltransferase: glyA (M1GAS476_0924).
* L-Serine => Pyruvate. L-Serine <=> Pyruvate + Ammonia (R00220, EC 4.3.1.17). Catalysed by L-serine dehydratase: sdhB (M1GAS476_1890), sdhA (M1GAS476_1891).
* 2-Oxoglutarate <=> L-Glutamate. L-Alanine + 2-Oxoglutarate <=> Pyruvate + L-Glutamate (R00258, EC 2.6.1.2). Catalysed by alanine-synthesizing transaminase: M1GAS476_1591.
* (S)-1-Pyrroline-5-carboxylate => L-Proline. L-Proline + NAD+ <=> (S)-1-Pyrroline-5-carboxylate + NADH + H+ (R01248, EC 1.5.1.2). Catalysed by pyrroline-5-carboxylate reductase: proC.
* O-Phospho-L-serine => L-Cysteine. O-Phospho-L-serine + Hydrogen sulfide <=> L-Cysteine + Orthophosphate (R07274, EC 2.5.1.47). Catalysed by cysteine synthase: cysM.
* L-Leucine <=> 4-Methyl-2-oxopentanoate. L-Leucine + 2-Oxoglutarate <=> 4-Methyl-2-oxopentanoate + L-Glutamate (R01090, EC 2.6.1.42). Catalysed by branched-chain amino acid aminotransferase: bcaT.

This pathway is Biosynthesis of amino acids - Streptococcus pyogenes M1 476 (serotype M1).
KEGG pathway spym01230
Class: Pathway map

Modules complete in this genome:
* Cysteine biosynthesis, serine => cysteine (M00021)
* Shikimate pathway, phosphoenolpyruvate + erythrose-4P => chorismate (M00022)
* Glycolysis, core module involving three-carbon compounds (M00002)
* PRPP biosynthesis, ribose-5P => PRPP (M00005)
* Pentose phosphate pathway, non-oxidative phase, fructose-6P => ribose-5P (M00007)
* Proline biosynthesis, glutamate => proline (M00015)
